One subsystem of 1307427.5 (emmamglass/PATHGENN), a genome-scale metabolic model of Fusobacterium vincentii ChDC F8: 11 reactions and 10 genes.
The model file names no subsystems; reactions are grouped by the subsystem or pathway that their identifiers have in BiGG, VMH, KEGG or MetaCyc, so a group may be only a fragment of its pathway.
The model names genes by KEGG entries, such as btw:BF38_3256. These are probably homologs, not this organism's own genes.

reaction | equation | compartment | EC | gene rule | PMID
L-O-Phosphoserine phosphohydrolase | phosphoserine + H2O -> L-Serine + Phosphate | cytosol | 3.1.3.3 | btw:BF38_3256 | -
L-Serine Ammonia-Lyase | L-Serine -> NH3 + Pyruvate | cytosol | 4.2.1.13, 4.3.1.17, 4.3.1.19 | fnt:HMPREF0405_01941 or fnu:FN1106 | -
Cdp-Diacylglycerol:L-Serine 3-Phosphatidyltransferase | L-Serine + CDP-diacylglycerol <-> CMP + H+ + ps_BS | cytosol | 2.7.8.8 | fnc:HMPREF0946_00457 | -
Aspartate-Semialdehyde Dehydrogenase | 4-Phospho-L-aspartate + NADPH + H+ <-> L-Aspartate4-semialdehyde + NADP + Phosphate | cytosol | 1.2.1.11 | kci:CKCE_0405 | -
L-serine dehydratase | L-Threonine -> NH3 + 2-Oxobutyrate | cytosol | 4.3.1.19 | fnt:HMPREF0405_01941 | -
ATP:L-homoserine O-phosphotransferase | L-Homoserine + ATP -> O-Phospho-L-homoserine + ADP + H+ | cytosol | 2.7.1.39 | fnt:HMPREF0405_00841 | -
Rxn0-5234.M.Chlamyexp.L-Allo-Threonine | L-Allothreonine <-> Glycine + Acetaldehyde | cytosol | 4.1.2.48, 4.1.2.49, 4.1.2.5 | fhw:RN87_07310 | -
Threonine Aldolase | L-Threonine <-> Glycine + Acetaldehyde | cytosol | 4.1.2.5 | fhw:RN87_07310 | -
D-Glycerate Dehydrogenase | NAD + Glycerate <-> Hydroxypyruvate + NADH + H+ | cytosol | 1.1.1.26, 1.1.1.29, 1.1.1.81 | fnt:HMPREF0405_00803 | -
Creatine amidinohydrolase | Creatine + H2O -> Urea + Sarcosine | cytosol | 3.5.3.3 | oar:OA238_c34120 | -
SARCOX-RXN | Sarcosine + H2O + O2 -> Formaldehyde + H2O2 + Glycine | cytosol | 1.5.3.1 | ctc:CTC_02435 | -

Genes: btw:BF38_3256, kci:CKCE_0405, fnt:HMPREF0405_01941, fnu:FN1106, ctc:CTC_02435, fnt:HMPREF0405_00841, fnc:HMPREF0946_00457, fhw:RN87_07310, fnt:HMPREF0405_00803, oar:OA238_c34120

Subsystem: Glycine, serine and threonine metabolism